One subsystem of AGORA2 Escherichia coli FDA504, a genome-scale metabolic model of Escherichia coli FDA504, version 2.01: 6 reactions and 8 genes.

1. Carnityl-CoA dehydratse, EC 4.2.1.149
   L-Carnitinyl-CoA ⇌ crotonobetainyl-CoA + H2O  (cytosol)
   Genes: WP_001303785.1 or BC21_RS23140

2. 2,3-dihydroxybenzoate adenylate synthase, EC 2.7.7.58
   2,3-Dihydroxybenzoate + ATP + H+ → (2,3-Dihydroxybenzoyl)adenylate + Diphosphate  (cytosol)
   Genes: BC21_RS20340

3. Protein arginine iminohydrolase
   L-Arginyl-Protein + H2O + H+ ⇌ Ammonium + Protein L-citrulline  (cytosol)
   Genes: BC21_RS20665

4. NADPH protein-disulfide oxidoreductase
   NADP+ + Protein dithiol ⇌ H+ + NADPH + Protein disulfide  (cytosol)
   Genes: BC21_RS00610

5. triphosphoribosyl-dephospho-CoA synthase
   ATP + Dephospho-CoA + H+ ⇌ Adenine + 2-(5-triphosphoribosyl)-3-dephospho-CoA  (cytosol)
   Genes: WP_001295473.1 or BC21_RS08650

6. Peptide-methionine thioredoxin-disulfide S-oxidoreductase
   H2O + Peptide-L-methionine + Oxidized thioredoxin ⇌ Peptide-L-methionine (R)-S-oxide + Reduced thioredoxin  (cytosol)
   Genes: BC21_RS12675

Subsystem: Others